Methane metabolism in Hoylesella marshii DSM 16973 = JCM 13450
Subsystem of 862515.4 (emmamglass/ProbioticsAndWomensHealth), a genome-scale metabolic model of Hoylesella marshii DSM 16973 = JCM 13450. It holds 6 reactions and 6 genes.
The model file names no subsystems; reactions are grouped by the subsystem or pathway that their identifiers have in BiGG, VMH, KEGG or MetaCyc, so a group may be only a fragment of its pathway.
Identifiers like peo:AS203_06780 are KEGG genes, often of other species, which seem to stand in for this genome's matching genes.

- H4MPT + L-Serine <=> 5,10-Methylenetetrahydromethanopterin + H2O + Glycine in the cytosol. 5,10-methylenetetrahydromethanopterin:glycine hydroxymethyltransferase (EC 2.1.2.-, 2.1.2.1), encoded by peo:AS203_06780.
- Glycerone-phosphate + Glyceraldehyde3-phosphate <=> D-fructose-1,6-bisphosphate in the cytosol. Fructose-Bisphosphate Aldolase, Putative (EC 4.1.2.13), encoded by peo:AS203_01630.
- ATP + D-fructose-6-phosphate <=> D-fructose-1,6-bisphosphate + ADP + H+ in the cytosol. Phosphofructokinase (EC 2.7.1.11), encoded by peo:AS203_05040.
- H2O + D-fructose-1,6-bisphosphate <=> Phosphate + D-fructose-6-phosphate in the cytosol. Fructose-1,6-Bisphosphatase, Putative / D-Fructose-1,6-Bisphosphate 1-Phosphohydrolase, Putative / Fbpase, Putative (EC 3.1.3.11), encoded by poc:NCTC13071_01588.
- Formylmethanofuran + H2O <=> Methanofuran + Formate in the cytosol. rxn07849 (EC 1.2.99.5), encoded by dtu:Dtur_0248.
- Formate + NADP => NADPH + CO2 in the cytosol. Formate dehydrogenase (NADP+) (EC 1.17.1.10, 1.2.1.43), encoded by psel:GM415_12865.